One subsystem of KBase model GCF_000017685.1, a genome-scale metabolic model of Leptospira biflexa serovar Patoc strain 'Patoc 1 (Paris)': 7 reactions and 4 genes.
The model file names no subsystems; reactions are grouped by the subsystem or pathway that their identifiers have in BiGG, VMH, KEGG or MetaCyc, so a group may be only a fragment of its pathway.

reaction | equation | compartment | EC | gene rule | PMID
LL-2,6-Diaminoheptanedioate 2-epimerase | LL-2,6-Diaminopimelate ⇌ meso-2,6-Diaminopimelate | cytosol | 5.1.1.7 | LEPBI_RS02875 | -
UDP-N-acetylmuramoyl-L-alanyl-D-glutamate:(L)-meso-2,6-diaminoheptanedioate gamma-ligase (ADP-forming) | ATP + meso-2,6-Diaminopimelate + UDP-N-acetylmuramoyl-L-alanyl-D-glutamate → ADP + Phosphate + H+ + UDP-N-acetylmuramoyl-L-alanyl-D-gamma-glutamyl-meso-2-6-diaminopimelate | cytosol | 6.3.2.13 | LEPBI_RS08695 | -
UDP-N-acetylmuramoyl-L-alanyl-D-glutamyl-meso-2,6-diaminoheptanedioate:D-alanyl-D-alanine ligase(ADP-forming) | ATP + Ala-Ala + UDP-N-acetylmuramoyl-L-alanyl-D-gamma-glutamyl-meso-2-6-diaminopimelate → ADP + Phosphate + H+ + UDP-N-acetylmuramoyl-L-alanyl-D-glutamyl-6-carboxy-L-lysyl-D-alanyl- D-alanine | cytosol | 6.3.2.10, 6.3.2.15 | - | -
meso-2,6-diaminoheptanedioate carboxy-lyase (L-lysine-forming) | H+ + meso-2,6-Diaminopimelate → CO2 + L-Lysine | cytosol | 4.1.1.20 | LEPBI_RS07035 | -
rxn03012 | L-2-Amino-6-oxopimelate → H2O + H+ + tetrahydrodipicolinate | cytosol | 3.5.99.- | - | -
LL-2,6-diaminoheptanedioate:2-oxoglutarate aminotransferase | 2-Oxoglutarate + LL-2,6-Diaminopimelate ⇌ H2O + L-Glutamate + H+ + tetrahydrodipicolinate | cytosol | 2.6.1.83 | LEPBI_RS05045 | -
2,3,4,5-Tetrahydrodipicolinate:NADP+ oxidoreductase | NADPH + H+ + Dihydrodipicolinate → NADP + tetrahydrodipicolinate | cytosol | 1.3.1.26 | - | -

Subsystem: Lysine biosynthesis